One subsystem of KBase model GCF_001705565.1, a genome-scale metabolic model of Xanthomonas fragariae: 18 reactions and 8 genes.
The model file names no subsystems; reactions are grouped by the subsystem or pathway that their identifiers have in BiGG, VMH, KEGG or MetaCyc, so a group may be only a fragment of its pathway.

reaction | equation | compartment | EC | gene rule | PMID
(S)-3-Hydroxyhexadecanoyl-CoA:NAD+ oxidoreductase | NAD + (S)-3-Hydroxyhexadecanoyl-CoA ⇌ NADH + H+ + 3-Oxopalmitoyl-CoA | cytosol | 1.1.1.211, 1.1.1.35 | BER92_RS10105 and BER92_RS06770 and BER92_RS06790 | -
myristoyl-CoA:acetylCoA C-myristoyltransferase | Acetyl-CoA + Myristoyl-CoA ⇌ CoA + 3-Oxopalmitoyl-CoA | cytosol | 2.3.1.155, 2.3.1.16 | BER92_RS10110 and BER92_RS02050 and BER92_RS07085 | -
Hexanoyl-CoA:acetyl-CoA C-acyltransferase | Acetyl-CoA + Hexanoyl-CoA ⇌ CoA + 3-Oxooctanoyl-CoA | cytosol | 2.3.1.16 | BER92_RS10110 and BER92_RS02050 and BER92_RS07085 | -
(S)-Hydroxyoctanoyl-CoA:NAD+ oxidoreductase | NAD + (S)-Hydroxyoctanoyl-CoA ⇌ NADH + H+ + 3-Oxooctanoyl-CoA | cytosol | 1.1.1.211, 1.1.1.35 | BER92_RS10105 and BER92_RS06770 and BER92_RS06790 | -
(S)-Hydroxydecanoyl-CoA hydro-lyase | (S)-Hydroxydecanoyl-CoA ⇌ H2O + (2E)-Decenoyl-CoA | cytosol | 4.2.1.17, 4.2.1.74 | BER92_RS10105 and BER92_RS14880 and BER92_RS04800 and BER92_RS06790 | -
(S)-3-Hydroxydodecanoyl-CoA hydro-lyase | (S)-3-Hydroxydodecanoyl-CoA ⇌ H2O + (2E)-Dodecenoyl-CoA | cytosol | 4.2.1.17, 4.2.1.74 | BER92_RS10105 and BER92_RS14880 and BER92_RS04800 and BER92_RS06790 | -
(S)-3-Hydroxytetradecanoyl-CoA:NAD+ oxidoreductase | NAD + (S)-3-Hydroxytetradecanoyl-CoA ⇌ NADH + H+ + 3-Oxotetradecanoyl-CoA | cytosol | 1.1.1.211, 1.1.1.35 | BER92_RS10105 and BER92_RS06770 and BER92_RS06790 | -
Lauroyl-CoA:acetyl-CoA C-acyltransferase | Acetyl-CoA + Lauroyl-CoA ⇌ CoA + 3-Oxotetradecanoyl-CoA | cytosol | 2.3.1.16 | BER92_RS10110 and BER92_RS02050 and BER92_RS07085 | -
(S)-3-Hydroxyhexadecanoyl-CoA hydro-lyase | (S)-3-Hydroxyhexadecanoyl-CoA ⇌ H2O + (2E)-Hexadecenoyl-CoA | cytosol | 4.2.1.17, 4.2.1.74 | BER92_RS10105 and BER92_RS14880 and BER92_RS04800 and BER92_RS06790 | -
(S)-Hydroxydecanoyl-CoA:NAD+ oxidoreductase | NAD + (S)-Hydroxydecanoyl-CoA ⇌ NADH + H+ + 3-Oxodecanoyl-CoA | cytosol | 1.1.1.211, 1.1.1.35 | BER92_RS10105 and BER92_RS06770 and BER92_RS06790 | -
Octanoyl-CoA:acetyl-CoA C-acyltransferase | Acetyl-CoA + Octanoyl-CoA ⇌ CoA + 3-Oxodecanoyl-CoA | cytosol | 2.3.1.16 | BER92_RS10110 and BER92_RS02050 and BER92_RS07085 | -
(S)-Hydroxyoctanoyl-CoA hydro-lyase | (S)-Hydroxyoctanoyl-CoA ⇌ H2O + (2E)-Octenoyl-CoA | cytosol | 4.2.1.17, 4.2.1.74 | BER92_RS10105 and BER92_RS14880 and BER92_RS04800 and BER92_RS06790 | -
Decanoyl-CoA:acetyl-CoA C-acyltransferase | Acetyl-CoA + Decanoyl-CoA ⇌ CoA + 3-Oxododecanoyl-CoA | cytosol | 2.3.1.16 | BER92_RS10110 and BER92_RS02050 and BER92_RS07085 | -
(S)-3-Hydroxydodecanoyl-CoA:NAD+ oxidoreductase | NAD + (S)-3-Hydroxydodecanoyl-CoA ⇌ NADH + H+ + 3-Oxododecanoyl-CoA | cytosol | 1.1.1.211, 1.1.1.35 | BER92_RS10105 and BER92_RS06770 and BER92_RS06790 | -
(S)-Hydroxyhexanoyl-CoA:NAD+ oxidoreductase | NAD + (S)-Hydroxyhexanoyl-CoA ⇌ NADH + H+ + 3-Oxohexanoyl-CoA | cytosol | 1.1.1.211, 1.1.1.35 | BER92_RS10105 and BER92_RS06770 and BER92_RS06790 | -
butanoyl-CoA:acetyl-CoA C-butanoyltransferase | Acetyl-CoA + Butyryl-CoA ⇌ CoA + 3-Oxohexanoyl-CoA | cytosol | 2.3.1.16, 2.3.1.9 | (BER92_RS10110 and BER92_RS02050 and BER92_RS07085) or (BER92_RS10110 and BER92_RS02050 and BER92_RS07085) | -
(S)-3-Hydroxytetradecanoyl-CoA hydro-lyase | (S)-3-Hydroxytetradecanoyl-CoA ⇌ H2O + (2E)-Tetradecenoyl-CoA | cytosol | 4.2.1.17, 4.2.1.74 | BER92_RS10105 and BER92_RS14880 and BER92_RS04800 and BER92_RS06790 | -
(S)-Hydroxyhexanoyl-CoA hydro-lyase | (S)-Hydroxyhexanoyl-CoA → H2O + (2E)-Hexenoyl-CoA | cytosol | 4.2.1.-, 4.2.1.17, 4.2.1.74 | - | -

Subsystem: Fatty acid elongation